Cardiolipin Biosynthesis CL(a-13:0/15:0/i-16:0/i-17:0) (SMP0232214)

Organism: Homo sapiens
Category: Metabolite Pathway / Metabolic

Summary:
Cardiolipin (CL) is an important component of the inner mitochondrial membrane where it constitutes about 20% of the total lipid composition. It is essential for the optimal function of numerous enzymes that are involved in mitochondrial energy metabolism (Wikipedia). Cardiolipin biosynthesis occurs mainly in the mitochondria, but there also exists an alternative synthesis route for CDP-diacylglycerol that takes place in the endoplasmic reticulum. This second route may supplement this pathway. All membrane-localized enzymes are coloured dark green in the image. First, dihydroxyacetone phosphate (or glycerone phosphate) from glycolysis is used by the cytosolic enzyme glycerol-3-phosphate dehydrogenase [NAD(+)] to synthesize sn-glycerol 3-phosphate. Second, the mitochondrial outer membrane enzyme glycerol-3-phosphate acyltransferase esterifies an acyl-group to the sn-1 position of sn-glycerol 3-phosphate to form 1-acyl-sn-glycerol 3-phosphate (lysophosphatidic acid or LPA). Third, the enzyme 1-acyl-sn-glycerol-3-phosphate acyltransferase converts LPA into phosphatidic acid (PA or 1,2-diacyl-sn-glycerol 3-phosphate) by esterifying an acyl-group to the sn-2 position of the glycerol backbone. PA is then transferred to the inner mitochondrial membrane to continue cardiolipin synthesis. Fourth, magnesium-dependent phosphatidate cytidylyltransferase catalyzes the conversion of PA into CDP-diacylglycerol. Fifth, CDP-diacylglycerol--glycerol-3-phosphate 3-phosphatidyltransferase synthesizes phosphatidylglycerophosphate (PGP). Sixth, phosphatidylglycerophosphatase and protein-tyrosine phosphatase dephosphorylates PGP to form phosphatidylglycerol (PG). Last, cardiolipin synthase catalyzes the synthesis of cardiolipin by transferring a phosphatidyl group from a second CDP-diacylglycerol to PG. It requires a divalent metal cation cofactor.

Proteins:
Glycerol-3-phosphate dehydrogenase [NAD(+)], cytoplasmic (GPD1, P21695); 1-Acyl-sn-glycerol-3-phosphate acyltransferase epsilon (AGPAT5, Q9NUQ2); Phosphatidate cytidylyltransferase 2 (CDS2, O95674); CDP-diacylglycerol--glycerol-3-phosphate 3-phosphatidyltransferase, mitochondrial (PGS1, Q32NB8); Phosphatidylglycerophosphatase and protein-tyrosine phosphatase 1 (PTPMT1, Q8WUK0); Cardiolipin synthase (CRLS1, Q9UJA2); Glycerol-3-phosphate acyltransferase

Genes in the diagram:
GPAM

Metabolites:
Anteisotridecanoyl-CoA; CDP-DG(i-16:0/i-17:0); Coenzyme A; Cytidine monophosphate; Cytidine triphosphate; Dihydroxyacetone phosphate; Glycerol 3-phosphate; Hydrogen Ion; LysoPA(a-13:0/0:0); NAD; NADH; Pentadecanoyl-CoA; PG(16:0/16:0); Phosphate; Pyrophosphate; Water

Reactions among these elements:
1. Dihydroxyacetone phosphate + NADH => Glycerol 3-phosphate + NAD; enzyme: Glycerol-3-phosphate dehydrogenase [NAD(+)], cytoplasmic (GPD1)
2. Anteisotridecanoyl-CoA + Glycerol 3-phosphate => Coenzyme A + LysoPA(a-13:0/0:0); enzyme: Glycerol-3-phosphate acyltransferase (GPAM)

References:
PMID 16678169, PMID 21173190, PMID 22409430, PMID 18238778, PMID 24549054, PMID 7772607, PMID 14702039, PMID 17974005